One subsystem of Lactobacillus brevis strain D7 (Tjmoutinho/Lactobacillus), a genome-scale metabolic model of Levilactobacillus brevis: 10 reactions and 5 genes.
The model file names no subsystems; reactions are grouped by the subsystem or pathway that their identifiers have in BiGG, VMH, KEGG or MetaCyc, so a group may be only a fragment of its pathway.

1. ATP:pantothenate 4'-phosphotransferase, EC 2.7.1.33
   ATP + PAN <-> ADP + H+ + 4-phosphopantothenate  (cytosol)
   Genes: 1580_._148_._peg_._2041 or 1580_._148_._peg_._2041

2. (R)-4'-Phosphopantothenate:L-cysteine ligase, EC 6.3.2.5
   CTP + L-Cysteine + 4-phosphopantothenate -> PPi + CMP + 2 H+ + (R)-4'-Phosphopantothenoyl-L-cysteine  (cytosol)
   Genes: 1580_._148_._peg_._1163

3. ATP:pantothenate 4'-phosphotransferase, EC 2.7.1.33
   ATP + N-Pantothenoylcysteine <-> ADP + H+ + (R)-4'-Phosphopantothenoyl-L-cysteine  (cytosol)
   Genes: 1580_._148_._peg_._2041

4. N-[(R)-4'-Phosphopantothenoyl]-L-cysteine carboxy-lyase, EC 4.1.1.36
   H+ + (R)-4'-Phosphopantothenoyl-L-cysteine -> CO2 + Phosphopantetheine  (cytosol)
   Genes: 1580_._148_._peg_._1163 and 1580_._148_._peg_._1163

5. ATP:pantetheine-4'-phosphate adenylyltransferase, EC 2.7.7.3
   ATP + Phosphopantetheine <-> PPi + Dephospho-CoA  (cytosol)
   Genes: 1580_._148_._peg_._1604

6. ATP:dephospho-CoA 3'-phosphotransferase, EC 2.7.1.24
   ATP + Dephospho-CoA -> ADP + CoA + H+  (cytosol)
   Genes: 1580_._148_._peg_._1088

7. ATP:pantothenate 4'-phosphotransferase, EC 2.7.1.33, 2.7.1.34
   ATP + Pantetheine <-> ADP + H+ + Phosphopantetheine  (cytosol)
   Genes: 1580_._148_._peg_._2041

8. (R)-4'-Phosphopantothenate:L-cysteine ligase, EC 6.3.2.5, 6.3.2.51
   ATP + L-Cysteine + 4-phosphopantothenate -> PPi + AMP + 2 H+ + (R)-4'-Phosphopantothenoyl-L-cysteine  (cytosol)
   Genes: 1580_._148_._peg_._1163

9. (R)-Pantoate:NADP+ 2-oxidoreductase, EC 1.1.1.169
   NADP + Pantoate <-> NADPH + H+ + 2-Dehydropantoate  (cytosol)
   Genes: 1580_._148_._peg_._2467 or 1580_._148_._peg_._2467

10. CoA:apo-[acyl-carrier-protein] pantetheinephosphotransferase, EC 2.7.8.-, 2.7.8.7
   CoA + apo-ACP -> Adenosine 3-5-bisphosphate + ACP  (cytosol)

Subsystem: Pantothenate and CoA biosynthesis